De Novo Triacylglycerol Biosynthesis TG(20:3(8Z,11Z,14Z)/22:5(4Z,7Z,10Z,13Z,16Z)/22:5(7Z,10Z,13Z,16Z,19Z)) (SMP0068026, PW069036)

Organism: Mus musculus
Category: Metabolic

Reactions and transport
1. NADH + Dihydroxyacetone phosphate + Hydrogen Ion => NAD + Glycerol 3-phosphate; catalysed by Glycerol-3-phosphate dehydrogenase [NAD(+)], cytoplasmic (Gpd1)
2. Dihomo-gamma-Linolenoyl-CoA + Glycerol 3-phosphate => Coenzyme A + LPA(20:3(8Z,11Z,14Z)/0:0); catalysed by Glycerol-3-phosphate acyltransferase 1, mitochondrial (Gpam)
3. Transport: LPA(20:3(8Z,11Z,14Z)/0:0) [Mitochondrial Outer Membrane] => LPA(20:3(8Z,11Z,14Z)/0:0) [Endoplasmic Reticulum Membrane]
4. Osbondoyl-CoA + LPA(20:3(8Z,11Z,14Z)/0:0) => Coenzyme A + PA(20:3(8Z,11Z,14Z)/22:5(4Z,7Z,10Z,13Z,16Z)); catalysed by 1-acyl-sn-glycerol-3-phosphate acyltransferase beta (Agpat2)
5. Water + PA(20:3(8Z,11Z,14Z)/22:5(4Z,7Z,10Z,13Z,16Z)) => Phosphate + DG(20:3(8Z,11Z,14Z)/22:5(4Z,7Z,10Z,13Z,16Z)/0:0); catalysed by Phosphatidate phosphatase LPIN1 (Lpin1)
6. Clupanodonoyl-CoA + DG(20:3(8Z,11Z,14Z)/22:5(4Z,7Z,10Z,13Z,16Z)/0:0) => Coenzyme A + TG(20:3(8Z,11Z,14Z)/22:5(4Z,7Z,10Z,13Z,16Z)/22:5(7Z,10Z,13Z,16Z,19Z)); catalysed by Diacylglycerol O-acyltransferase 1 (Dgat1)

Linked pathways
Glycolysis via Dihydroxyacetone phosphate

Proteins
Diacylglycerol O-acyltransferase 1 (Dgat1, Q9Z2A7); Glycerol-3-phosphate acyltransferase 1, mitochondrial (Gpam, Q61586); Phosphatidate phosphatase LPIN1 (Lpin1, Q91ZP3); 1-acyl-sn-glycerol-3-phosphate acyltransferase beta (Agpat2, Q8K3K7); Glycerol-3-phosphate dehydrogenase [NAD(+)], cytoplasmic (Gpd1, P13707)

Metabolites
Clupanodonoyl-CoA; Coenzyme A; DG(20:3(8Z,11Z,14Z)/22:5(4Z,7Z,10Z,13Z,16Z)/0:0); Dihomo-gamma-Linolenoyl-CoA; Dihydroxyacetone phosphate; Glycerol 3-phosphate; Hydrogen Ion; LPA(20:3(8Z,11Z,14Z)/0:0); NAD; NADH; Osbondoyl-CoA; PA(20:3(8Z,11Z,14Z)/22:5(4Z,7Z,10Z,13Z,16Z)); Phosphate; TG(20:3(8Z,11Z,14Z)/22:5(4Z,7Z,10Z,13Z,16Z)/22:5(7Z,10Z,13Z,16Z,19Z)); Water

Description
A triglyceride (TG, triacylglycerol, TAG, or triacylglyceride) is an ester derived from glycerol and three fatty acids. Triglycerides are the main constituents of body fat in humans and other animals, as well as vegetable fat. They are also present in the blood to enable the bidirectional transference of adipose fat and blood glucose from the liver, and are a major component of human skin oils (Wikipedia). De novo biosynthesis of triglycerides is also known as the phosphatidic acid pathway, and it is mainly associated with the liver and adipose tissue. All membrane-localized enzymes are coloured dark green in the image. First, dihydroxyacetone phosphate (or glycerone phosphate) from glycolysis is used by the cytosolic enzyme glycerol-3-phosphate dehydrogenase [NAD(+)] to synthesize sn-glycerol 3-phosphate. Second, the mitochondrial outer membrane enzyme glycerol-3-phosphate acyltransferase esterifies an acyl-group to the sn-1 position of sn-glycerol 3-phosphate to form 1-acyl-sn-glycerol 3-phosphate (lysophosphatidic acid or LPA). The next three steps are localized to the endoplasmic reticulum membrane. The enzyme 1-acyl-sn-glycerol-3-phosphate acyltransferase converts LPA into phosphatidic acid (1,2-diacyl-sn-glycerol 3-phosphate) by esterifying an acyl-group to the sn-2 position of the glycerol backbone. Next, magnesium-dependent phosphatidate phosphatase catalyzes the conversion of phosphatidic acid into diacylglycerol. Last, the enzyme diacylglycerol O-acyltransferase synthesizes triacylglycerol from diacylglycerol and a fatty acyl-CoA.